IMP Biosynthesis in Mus musculus
Subsystem of iSS1393 (opencobra/cobratoolbox), a genome-scale metabolic model of Mus musculus. It holds 10 reactions and 6 genes.

1. glutamine phosphoribosyldiphosphate amidotransferase (GLUPRT), EC 2.4.2.14
   H2O + 5-Phospho-alpha-D-ribose 1-diphosphate + L-Glutamine → L-Glutamate + Diphosphate + 5-Phospho-beta-D-ribosylamine  (cytosol)
   Genes: Ppat

2. phosphoribosylglycinamide synthase (PRAGSr), EC 6.3.4.13
   ATP(4-) + Glycine + 5-Phospho-beta-D-ribosylamine ⇌ ADP + proton + hydrogenphosphate + N1-(5-Phospho-D-ribosyl)glycinamide  (cytosol)
   Genes: Gart or Gart

3. phosphoribosylglycinamide formyltransferase (GARFT), EC 2.1.2.2
   10-Formyltetrahydrofolate + N1-(5-Phospho-D-ribosyl)glycinamide ⇌ proton + 5,6,7,8-Tetrahydrofolate + N2-Formyl-N1-(5-phospho-D-ribosyl)glycinamide  (cytosol)
   Genes: Gart or Gart

4. phosphoribosylformylglycinamidine synthase (PRFGS), EC 6.3.5.3
   H2O + ATP(4-) + L-Glutamine + N2-Formyl-N1-(5-phospho-D-ribosyl)glycinamide → ADP + proton + hydrogenphosphate + L-Glutamate + 2-(Formamido)-N1-(5-phospho-D-ribosyl)acetamidine  (cytosol)
   Genes: Pfas

5. phosphoribosylaminoimidazole synthase (PRAIS), EC 6.3.3.1
   ATP(4-) + 2-(Formamido)-N1-(5-phospho-D-ribosyl)acetamidine → ADP + 2 proton + hydrogenphosphate + 5-amino-1-(5-phospho-D-ribosyl)imidazole  (cytosol)
   Genes: Gart or Gart

6. phosphoribosylaminoimidazole carboxylase (AIRCr), EC 4.1.1.21
   CO2 + 5-amino-1-(5-phospho-D-ribosyl)imidazole ⇌ proton + 5-amino-1-(5-phospho-D-ribosyl)imidazole-4-carboxylate  (cytosol)
   Genes: Paics

7. phosphoribosylaminoimidazolesuccinocarboxamide synthase (PRASCS)
   ATP(4-) + L-Aspartate + 5-amino-1-(5-phospho-D-ribosyl)imidazole-4-carboxylate ⇌ ADP + proton + hydrogenphosphate + (S)-2-[5-Amino-1-(5-phospho-D-ribosyl)imidazole-4-carboxamido]succinate  (cytosol)
   Genes: Paics

8. adenylosuccinate lyase (ADSL2)
   (S)-2-[5-Amino-1-(5-phospho-D-ribosyl)imidazole-4-carboxamido]succinate → Fumarate + 5-Amino-1-(5-Phospho-D-ribosyl)imidazole-4-carboxamide  (cytosol)
   Genes: Adsl or Adsl

9. phosphoribosylaminoimidazolecarboxamide formyltransferase (AICART), EC 2.1.2.3
   10-Formyltetrahydrofolate + 5-Amino-1-(5-Phospho-D-ribosyl)imidazole-4-carboxamide ⇌ 5-Formamido-1-(5-phospho-D-ribosyl)imidazole-4-carboxamide + 5,6,7,8-Tetrahydrofolate  (cytosol)
   Genes: Atic

10. IMP cyclohydrolase (IMPC), EC 2.1.2.3, 3.5.4.10
   H2O + IMP ⇌ 5-Formamido-1-(5-phospho-D-ribosyl)imidazole-4-carboxamide  (cytosol)
   Genes: Atic